GEM_coregens_L_crispatus_in_MRS (Wannesvb/2025_GEMS_syncom_vagina): Inorganic Ion Transport and Metabolism
Organism: an organism or community that the file does not name
33 reactions and 18 genes.
The model file names no subsystems; reactions are grouped by the subsystem or pathway that their identifiers have in BiGG, VMH, KEGG or MetaCyc, so a group may be only a fragment of its pathway.

- Calcium [cytosol] + Sodium [periplasm] ⇌ Calcium [periplasm] + Sodium [cytosol]. Calcium / sodium antiporter (1:1), no gene assigned.
- 4 Cu+ + 4 H+ + O2 → 4 Copper + 2 H2O in the periplasm. Cuprous Oxidase (Cu+1) (EC 1.16.3), encoded by GCF_022454015_1_ASM2245401v1_protein_faa_WP_035163230_1.
- ATP [cytosol] + Copper [cytosol] + H2O [cytosol] → ADP [cytosol] + Copper [periplasm] + H+ [cytosol] + Phosphate [cytosol]. Copper (Cu+2) ABC transporter (periplasm) (EC 3.6.3.4), encoded by GCF_022455735_1_ASM2245573v1_protein_faa_WP_005723636_1.
- ATP [cytosol] + Fe2+ [periplasm] + H2O [cytosol] → ADP [cytosol] + Fe2+ [cytosol] + H+ [cytosol] + Phosphate [cytosol]. Iron (II) transport via ABC system (periplasm), encoded by GCF_019278135_1_ASM1927813v1_protein_faa_WP_005720181_1 or GCF_022453955_1_ASM2245395v1_protein_faa_WP_005719725_1 or GCF_022456775_1_ASM2245677v1_protein_faa_WP_005722298_1.
- 4 Fe2+ + 4 H+ + O2 → 4 Iron (Fe3+) + 2 H2O in the cytosol. Ferroxidase (EC 1.16.3.1), encoded by GCF_004361465_1_ASM436146v1_protein_faa_WP_005727552_1.
- ATP [cytosol] + Fe-enterobactin [periplasm] + H2O [cytosol] → ADP [cytosol] + Fe-enterobactin [cytosol] + H+ [cytosol] + Phosphate [cytosol]. Fe-enterobactin transport via ABC system (periplasm) (EC 3.6.3.34), encoded by GCF_015708055_1_ASM1570805v1_protein_faa_WP_005719834_1.
- 2 Fe-enterobactin + NADPH → 2 Enterochelin + 2 Fe2+ + H+ + NADP+ in the cytosol. Fe-enterobactin reduction via nadph, no gene assigned.
- Enterochelin [periplasm] + H+ [periplasm] → Enterochelin [extracellular space] + H+ [cytosol]. Enterochelin transport (secretion periplasm), no gene assigned.
- 4 Fe2+ + 4 H+ + O2 → 4 Iron (Fe3+) + 2 H2O in the periplasm. Ferroxidase (EC 1.16.3.1), encoded by GCF_022454015_1_ASM2245401v1_protein_faa_WP_035163230_1.
- Hydrogen sulfide + 2 O2 → 2 H+ + Sulfate in the cytosol. Hydrogen sulfide oxidation, spontaneous (no gene).
- H+ [periplasm] + Potassium [periplasm] → H+ [cytosol] + Potassium [cytosol]. Potassium transport in via proton symport (periplasm), encoded by GCF_022454275_1_ASM2245427v1_protein_faa_WP_005729196_1 or GCF_027153755_1_ASM2715375v1_protein_faa_WP_005724277_1.
- ATP [cytosol] + H2O [cytosol] + Magnesium [periplasm] → ADP [cytosol] + H+ [cytosol] + Magnesium [cytosol] + Phosphate [cytosol]. Magnesium (Mg+2) ABC transporter (ubtake, periplasm) (EC 3.6.3.2), encoded by GCF_022454475_1_ASM2245447v1_protein_faa_WP_005725225_1.
- Ammonium [periplasm] ⇌ Ammonium [cytosol]. Ammonia reversible transport (periplasm), spontaneous (no gene).
- O2 [periplasm] ⇌ O2 [cytosol]. O2 transport via diffusion (periplasm), spontaneous (no gene).
- ATP [cytosol] + H2O [cytosol] + Phosphate [periplasm] → ADP [cytosol] + H+ [cytosol] + 2 Phosphate [cytosol]. Phosphate transport via ABC system (uptake, periplasm) (EC 3.6.3.27), encoded by GCF_001434005_1_ASM143400v1_protein_faa_WP_005720438_1.
- ATP [cytosol] + H2O [cytosol] + Salmochelin-S4-Fe-III [periplasm] → ADP [cytosol] + H+ [cytosol] + Phosphate [cytosol] + Salmochelin-S4-Fe-III [cytosol]. Salmochelin S4 Fe III transport via ABC system periplasm, encoded by GCF_015708055_1_ASM1570805v1_protein_faa_WP_005719834_1.
- FADH2 + 2 Salmochelin-S4-Fe-III → FAD + 2 Fe2+ + 4 H+ + 2 Salmochelin-S4 in the cytosol. Salmochelin S4 Fe III reduction Fe III unloading, no gene assigned.
- H+ [periplasm] + Salmochelin-S4 [periplasm] → H+ [cytosol] + Salmochelin-S4 [extracellular space]. Salmochelin S4 transport secretion periplasm, no gene assigned.
- 2 ATP + 2 Citrate + 3 H+ + Ornithine → 2 AMP + 2 Diphosphate + Staphyloferrin A in the cytosol. Staphyloferrin A synthase, no gene assigned.
- Cadmium [cytosol] + H+ [periplasm] → Cadmium [periplasm] + H+ [cytosol]. Cadmium (Cd+2) transport out via proton antiport (periplasm), encoded by GCF_022456655_1_ASM2245665v1_protein_faa_WP_005720403_1.
- Cadmium [periplasm] → Cadmium [cytosol]. Cadmium (+2) transport in via permease (no H+), no gene assigned.
- 2 Chloride [cytosol] + H+ [periplasm] → 2 Chloride [periplasm] + H+ [cytosol]. Chloride transport out via proton antiport (2:1) (periplasm), encoded by GCF_008694845_1_ASM869484v1_protein_faa_WP_023487811_1.
- Chloride [periplasm] → Chloride [cytosol]. Chloride ion transport in via diffusion (periplasm), no gene assigned.
- ATP [cytosol] + Co2+ [cytosol] + H2O [cytosol] → ADP [cytosol] + Co2+ [periplasm] + H+ [cytosol] + Phosphate [cytosol]. Cobalt (Co+2) ABC transporter (periplasm), encoded by GCF_002219055_1_ASM221905v1_protein_faa_WP_089143205_1 or GCF_027271175_1_ASM2727117v1_protein_faa_WP_005720018_1.
- ATP [cytosol] + Co2+ [periplasm] + H2O [cytosol] → ADP [cytosol] + Co2+ [cytosol] + H+ [cytosol] + Phosphate [cytosol]. Cobalt II transport via ABC system periplasm I, encoded by GCF_027271175_1_ASM2727117v1_protein_faa_WP_005720018_1.
- Co2+ [cytosol] + H+ [periplasm] → Co2+ [periplasm] + H+ [cytosol]. Cobalt (Co+2) transport out via proton antiport (periplasm), encoded by GCF_022456655_1_ASM2245665v1_protein_faa_WP_005720403_1.
- H+ [periplasm] + Manganese [cytosol] → H+ [cytosol] + Manganese [periplasm]. Manganese (Mn+2) transport out via proton antiport (periplasm), encoded by GCF_022456655_1_ASM2245665v1_protein_faa_WP_005720403_1.
- ATP [cytosol] + H2O [cytosol] + Manganese [periplasm] → ADP [cytosol] + H+ [cytosol] + Manganese [cytosol] + Phosphate [cytosol]. Manganese Mn2 transport via ABC system periplasm (EC 3.6.3.35), encoded by GCF_004361115_1_ASM436111v1_protein_faa_WP_005721761_1 or GCF_022456775_1_ASM2245677v1_protein_faa_WP_005722298_1.
- H+ [periplasm] + Nickel [cytosol] → H+ [cytosol] + Nickel [periplasm]. Nickle (Ni+2) transport out via proton antiport (periplasm), encoded by GCF_022456655_1_ASM2245665v1_protein_faa_WP_005720403_1.
- ATP [cytosol] + H2O [cytosol] + Nickel [periplasm] → ADP [cytosol] + H+ [cytosol] + Nickel [cytosol] + Phosphate [cytosol]. Nickel transport via ABC system (uptake, periplasm) (EC 3.6.3.24), encoded by GCF_022455635_1_ASM2245563v1_protein_faa_WP_005727935_1 or GCF_027271175_1_ASM2727117v1_protein_faa_WP_005720018_1.
- ATP [cytosol] + H2O [cytosol] + Zinc [cytosol] → ADP [cytosol] + H+ [cytosol] + Phosphate [cytosol] + Zinc [periplasm]. Zinc (Zn+2) ABC transporter, efflux (periplasm) (EC 3.6.3.5), encoded by GCF_002219055_1_ASM221905v1_protein_faa_WP_089143205_1.
- ATP [cytosol] + H2O [cytosol] + Zinc [periplasm] → ADP [cytosol] + H+ [cytosol] + Phosphate [cytosol] + Zinc [cytosol]. Zinc (Zn+2) transport via ABC system (periplasm) (EC 3.6.3.5), encoded by GCF_004361115_1_ASM436111v1_protein_faa_WP_005721761_1 or GCF_022455875_1_ASM2245587v1_protein_faa_WP_005718181_1.
- H+ [periplasm] + Zinc [cytosol] → H+ [cytosol] + Zinc [periplasm]. Zinc (Zn+2) transport out via proton antiport (periplasm), encoded by GCF_022456655_1_ASM2245665v1_protein_faa_WP_005720403_1.